EMBL GEMs Shigella dysenteriae Sd197: Pyruvate metabolism
Organism: Shigella dysenteriae Sd197
11 reactions and 22 genes.
The model file names no subsystems; reactions are grouped by the subsystem or pathway that their identifiers have in BiGG, VMH, KEGG or MetaCyc, so a group may be only a fragment of its pathway.

1. Acetate kinase (ACKr), EC 2.7.2.15
   Acetate + ATP <=> Acetyl phosphate + ADP  (cytosol)
   Genes: YP_402783.1 or YP_404053.1 or YP_404794.1

2. Phosphotransacetylase (PTAr), EC 2.3.1.8
   Acetyl-CoA + Phosphate <=> Acetyl phosphate + Coenzyme A  (cytosol)
   Genes: YP_404054.1

3. (S)-Malate:(acceptor) oxidoreductase (DMALRED), EC 1.1.5.4
   Flavin adenine dinucleotide oxidized + L-Malate => Flavin adenine dinucleotide reduced + Oxaloacetate  (cytosol)
   Genes: YP_402535.1

4. Oxaloacetate decarboxylase (OAADC), EC 4.1.1.3
   H+ + Oxaloacetate => CO2 + Pyruvate  (cytosol)
   Genes: YP_402784.1

5. D-lactate dehydrogenase (LDH_D), EC 1.1.1.28
   D-Lactate + Nicotinamide adenine dinucleotide <=> H+ + Nicotinamide adenine dinucleotide - reduced + Pyruvate  (cytosol)
   Genes: YP_403094.1 or YP_403734.1

6. Pyruvate formate lyase (PFL), EC 2.3.1.54
   Coenzyme A + Pyruvate => Acetyl-CoA + Formate  (cytosol)
   Genes: YP_404793.1 or (YP_403926.1 and YP_403927.1) or (YP_403927.1 and YP_404356.1) or (YP_403927.1 and YP_404793.1) or (YP_405222.1 and YP_405223.1) or (YP_403926.1 and YP_403927.1 and YP_404356.1) or (YP_403927.1 and YP_404356.1 and YP_404793.1)

7. Acetaldehyde dehydrogenase (acetylating) (ACALD), EC 1.2.1.10
   Acetaldehyde + Coenzyme A + Nicotinamide adenine dinucleotide <=> Acetyl-CoA + H+ + Nicotinamide adenine dinucleotide - reduced  (cytosol)
   Genes: YP_402933.1

8. Acetaldehyde dehydrogenase (ADHEr)
   Acetyl-CoA + 2 H+ + 2 Nicotinamide adenine dinucleotide - reduced => Coenzyme A + Ethanol + 2 Nicotinamide adenine dinucleotide  (cytosol)
   Genes: YP_402933.1

9. Alcohol dehydrogenase (ethanol) (ALCD2x), EC 1.1.1.71
   Ethanol + Nicotinamide adenine dinucleotide <=> Acetaldehyde + H+ + Nicotinamide adenine dinucleotide - reduced  (cytosol)
   Genes: YP_402933.1 or YP_403226.2

10. Pyruvate flavodoxin oxidoreductase (PFOR), EC 1.2.7.-, 1.2.7.1
   Coenzyme A + H+ + Pyruvate + Flavodoxin (oxidized) - obsolete => Acetyl-CoA + CO2 + Flavodoxin (reduced) - obsolete  (cytosol)
   Genes: (YP_402306.1 and YP_403092.1) or (YP_403092.1 and YP_404688.1) or (YP_403730.1 and YP_404685.1) or (YP_403730.1 and YP_405755.2)

11. Pyruvate synthase (POR5)
   Coenzyme A + 2 Flavodoxin semi oxidized + Pyruvate => Acetyl-CoA + CO2 + 2 Flavodoxin reduced + H+  (cytosol)
   Genes: (YP_402306.1 and YP_403092.1) or (YP_403092.1 and YP_404688.1)